Pathway: Nucleotide metabolism - Burkholderia dolosa
KEGG pathway bdl01232
Organism: Burkholderia dolosa (Prokaryotes > Bacteria > Betaproteobacteria > Burkholderia)
The steps and any description are KEGG's general ones. This genome's genes are matched to them by orthology.
Class: Pathway map

[Deoxyribonucleotide biosynthesis, ADP/GDP/CDP/UDP => dATP/dGTP/dCTP/dUTP (module M00053, complete in this genome)]
1) ADP => dADP. dADP + Thioredoxin disulfide + H2O <=> Thioredoxin + ADP (R02017, EC 1.17.4.1). Catalysed by ribonucleoside-diphosphate reductase alpha chain: AK34_2548, AK34_5108; ribonucleoside-diphosphate reductase beta chain: AK34_2547.
2) dADP <=> dATP. ATP + dADP <=> ADP + dATP (R01137, EC 2.7.4.6). Catalysed by nucleoside-diphosphate kinase: AK34_1309.
3) New starting compound: GDP => dGDP. dGDP + Thioredoxin disulfide + H2O <=> GDP + Thioredoxin (R02019, EC 1.17.4.1). Catalysed by ribonucleoside-diphosphate reductase alpha chain: AK34_2548, AK34_5108; ribonucleoside-diphosphate reductase beta chain: AK34_2547.
4) dGDP <=> dGTP. ATP + dGDP <=> ADP + dGTP (R01857, EC 2.7.4.6). Catalysed by nucleoside-diphosphate kinase: AK34_1309.
5) New starting compound: CDP => dCDP. dCDP + Thioredoxin disulfide + H2O <=> Thioredoxin + CDP (R02024, EC 1.17.4.1). Catalysed by ribonucleoside-diphosphate reductase alpha chain: AK34_2548, AK34_5108; ribonucleoside-diphosphate reductase beta chain: AK34_2547.
6) dCDP <=> dCTP. ATP + dCDP <=> ADP + dCTP (R02326, EC 2.7.4.6). Catalysed by nucleoside-diphosphate kinase: AK34_1309.
7) New starting compound: UDP <=> dUDP. dUDP + Thioredoxin disulfide + H2O <=> Thioredoxin + UDP (R02018, EC 1.17.4.1). Catalysed by ribonucleoside-diphosphate reductase alpha chain: AK34_2548, AK34_5108; ribonucleoside-diphosphate reductase beta chain: AK34_2547.
8) dUDP <=> dUTP. ATP + dUDP <=> ADP + dUTP (R02331, EC 2.7.4.6). Catalysed by nucleoside-diphosphate kinase: AK34_1309.

[Pyrimidine deoxyribonucleotide biosynthesis, UDP => dTTP (module M00938, complete in this genome)]
1) UDP <=> dUDP. Reaction R02018 (AK34_2548, AK34_5108, AK34_2547), as in step 7 of module M00053.
2) dUDP <=> dUTP. Reaction R02331 (AK34_1309), as in step 8 of module M00053.
3) dUTP => dUMP. dUTP + H2O <=> dUMP + Diphosphate (R02100, EC 3.6.1.23). Catalysed by dUTP diphosphatase: dut (AK34_565).
4) dUMP => dTMP. dUMP + 5,10-Methylenetetrahydrofolate <=> Dihydrofolate + dTMP (R02101, EC 2.1.1.45). Catalysed by thymidylate synthase: thyA (AK34_2090).
5) dTMP => dTDP. ATP + dTMP <=> ADP + dTDP (R02094, EC 2.7.4.9). Catalysed by dTMP kinase: tmk (AK34_1232).
6) dTDP <=> dTTP. ATP + dTDP <=> ADP + dTTP (R02093, EC 2.7.4.6). Catalysed by nucleoside-diphosphate kinase: AK34_1309.

[Guanine ribonucleotide biosynthesis, IMP => GDP,GTP (module M00050, complete in this genome)]
1) IMP => Xanthosine 5'-phosphate. IMP + NAD+ + H2O <=> Xanthosine 5'-phosphate + NADH + H+ (R01130, EC 1.1.1.205). Catalysed by IMP dehydrogenase: guaB (AK34_1115).
2) Xanthosine 5'-phosphate => GMP. ATP + Xanthosine 5'-phosphate + Ammonia <=> AMP + Diphosphate + GMP (R01230, EC 6.3.5.2). Catalysed by GMP synthase (glutamine-hydrolysing): guaA (AK34_1117), AK34_3015. Alternatively: ATP + Xanthosine 5'-phosphate + L-Glutamine + H2O <=> AMP + Diphosphate + GMP + L-Glutamate (R01231, EC 6.3.5.2). Catalysed by GMP synthase (glutamine-hydrolysing): guaA, AK34_3015.
3) GMP <=> GDP. ATP + GMP <=> ADP + GDP (R00332, EC 2.7.4.8). Catalysed by guanylate kinase: gmk (AK34_2181).
4) GDP <=> GTP. ATP + GDP <=> ADP + GTP (R00330, EC 2.7.4.6). Catalysed by nucleoside-diphosphate kinase: AK34_1309.

[Pyrimidine ribonucleotide biosynthesis, UMP => UDP/UTP,CDP/CTP (module M00052, complete in this genome)]
1) UMP <=> UDP. ATP + UMP <=> ADP + UDP (R00158, EC 2.7.4.22). Catalysed by uridylate kinase: pyrH (AK34_1089).
2) UDP <=> UTP. ATP + UDP <=> ADP + UTP (R00156, EC 2.7.4.6). Catalysed by nucleoside-diphosphate kinase: AK34_1309.
3) UTP => CTP. ATP + UTP + Ammonia <=> ADP + Orthophosphate + CTP (R00571, EC 6.3.4.2). Catalysed by CTP synthase: pyrG (AK34_998). Alternatively: ATP + UTP + L-Glutamine + H2O <=> ADP + Orthophosphate + CTP + L-Glutamate (R00573, EC 6.3.4.2). Catalysed by CTP synthase: pyrG.
4) CTP <=> CDP. ATP + CDP <=> ADP + CTP (R00570, EC 2.7.4.6). Catalysed by nucleoside-diphosphate kinase: AK34_1309.

[Adenine ribonucleotide degradation, AMP => Urate (module M00958, complete in this genome)]
1) AMP => IMP. Reaction R00181. No gene is listed for this step.
2) IMP => Inosine. IMP + H2O <=> Inosine + Orthophosphate (R01126, EC 3.1.3.5). Catalysed by 5'/3'-nucleotidase: surE (AK34_1301).
3) From the substrate of step 1: AMP => Adenosine. AMP + H2O <=> Adenosine + Orthophosphate (R00183, EC 3.1.3.5). Catalysed by 5'/3'-nucleotidase: surE.
4) Adenosine => Inosine. Adenosine + H2O <=> Inosine + Ammonia (R01560, EC 3.5.4.4). Catalysed by purine-nucleoside/S-methyl-5'-thioadenosine phosphorylase / adenosine deaminase: AK34_1332.
5) Inosine <=> Hypoxanthine. Inosine + Orthophosphate <=> Hypoxanthine + alpha-D-Ribose 1-phosphate (R01863, EC 2.4.2.1). Catalysed by purine-nucleoside/S-methyl-5'-thioadenosine phosphorylase / adenosine deaminase: AK34_1332; purine/pyrimidine-nucleoside phosphorylase: AK34_3872.
6) Hypoxanthine => Xanthine. Hypoxanthine + NAD+ + H2O <=> Xanthine + NADH + H+ (R01768, EC 1.17.1.4). Catalysed by xanthine dehydrogenase YagR molybdenum-binding subunit: AK34_156; xanthine dehydrogenase YagS FAD-binding subunit: AK34_155; xanthine dehydrogenase small subunit: xdhA (AK34_2341); xanthine dehydrogenase large subunit: xdhB (AK34_2340); xanthine dehydrogenase YagT iron-sulfur-binding subunit: AK34_154.
7) Xanthine => Urate. Xanthine + NAD+ + H2O <=> Urate + NADH + H+ (R02103, EC 1.17.1.4). Catalysed by xanthine dehydrogenase YagR molybdenum-binding subunit: AK34_156; xanthine dehydrogenase YagS FAD-binding subunit: AK34_155; xanthine dehydrogenase small subunit: xdhA; xanthine dehydrogenase large subunit: xdhB; xanthine dehydrogenase YagT iron-sulfur-binding subunit: AK34_154.

[Adenine ribonucleotide biosynthesis, IMP => ADP,ATP (module M00049, complete in this genome)]
1) IMP => N6-(1,2-Dicarboxyethyl)-AMP. GTP + IMP + L-Aspartate <=> GDP + Orthophosphate + N6-(1,2-Dicarboxyethyl)-AMP (R01135, EC 6.3.4.4). Catalysed by adenylosuccinate synthase: purA (AK34_1323), purA (AK34_5341).
2) N6-(1,2-Dicarboxyethyl)-AMP => AMP. N6-(1,2-Dicarboxyethyl)-AMP <=> Fumarate + AMP (R01083, EC 4.3.2.2). Catalysed by adenylosuccinate lyase: purB (AK34_2482).
3) AMP <=> ADP. ATP + AMP <=> 2 ADP (R00127, EC 2.7.4.3). Catalysed by adenylate kinase: adk (AK34_535).
4) ADP <=> ATP. ATP + NDP <=> ADP + Nucleoside triphosphate (R00331, EC 2.7.4.6). Catalysed by nucleoside-diphosphate kinase: AK34_1309.

[Guanine ribonucleotide degradation, GMP => Urate (module M00959, complete in this genome)]
1) GMP => Guanosine. GMP + H2O <=> Guanosine + Orthophosphate (R01227, EC 3.1.3.5). Catalysed by 5'/3'-nucleotidase: surE.
2) Guanosine <=> Guanine. Guanosine + Orthophosphate <=> Guanine + alpha-D-Ribose 1-phosphate (R02147, EC 2.4.2.1). Catalysed by purine-nucleoside/S-methyl-5'-thioadenosine phosphorylase / adenosine deaminase: AK34_1332; purine/pyrimidine-nucleoside phosphorylase: AK34_3872.
3) Guanine => Xanthine. Guanine + H2O <=> Xanthine + Ammonia (R01676, EC 3.5.4.3). Catalysed by guanine deaminase: guaD (AK34_2157).
4) Xanthine => Urate. Reaction R02103 (AK34_156, AK34_155, xdhA, xdhB, AK34_154), as in step 7 of module M00958.

[Further reactions]
* AMP => Adenine. AMP + H2O <=> Adenine + D-Ribose 5-phosphate (R00182, EC 3.2.2.4). Catalysed by AMP nucleosidase: amn (AK34_4550).
* Adenine <=> AMP. AMP + Diphosphate <=> Adenine + 5-Phospho-alpha-D-ribose 1-diphosphate (R00190, EC 2.4.2.7). Catalysed by adenine phosphoribosyltransferase: apt (AK34_320).
* Adenine => Hypoxanthine. Adenine + H2O <=> Hypoxanthine + Ammonia (R01244, EC 3.5.4.2). Catalysed by adenine deaminase: add (AK34_2156).
* Hypoxanthine => IMP. IMP + Diphosphate <=> Hypoxanthine + 5-Phospho-alpha-D-ribose 1-diphosphate (R01132, EC 2.4.2.8). Catalysed by hypoxanthine phosphoribosyltransferase: AK34_2553.
* dGTP => Deoxyguanosine. dGTP + H2O <=> Deoxyguanosine + Triphosphate (R01856, EC 3.1.5.1). Catalysed by dGTPase: dgt (AK34_2750).
* dGMP => Deoxyguanosine. dGMP + H2O <=> Deoxyguanosine + Orthophosphate (R01968, EC 3.1.3.5). Catalysed by 5'/3'-nucleotidase: surE.
* Guanine => GMP. GMP + Diphosphate <=> Guanine + 5-Phospho-alpha-D-ribose 1-diphosphate (R01229, EC 2.4.2.8). Catalysed by hypoxanthine phosphoribosyltransferase: AK34_2553.
* dGMP <=> dGDP. ATP + dGMP <=> ADP + dGDP (R02090, EC 2.7.4.8). Catalysed by guanylate kinase: gmk.
* Cytosine => Uracil. Cytosine + H2O <=> Uracil + Ammonia (R00974, EC 3.5.4.1). Catalysed by cytosine/creatinine deaminase: AK34_4069.
* Uracil => UMP. UMP + Diphosphate <=> Uracil + 5-Phospho-alpha-D-ribose 1-diphosphate (R00966, EC 2.4.2.9). Catalysed by uracil phosphoribosyltransferase: upp (AK34_812); pyrimidine operon attenuation protein / uracil phosphoribosyltransferase: AK34_2312.
* UMP => Uridine. UMP + H2O <=> Uridine + Orthophosphate (R00963, EC 3.1.3.5). Catalysed by 5'/3'-nucleotidase: surE.
* Uridine <=> Uracil. Uridine + Orthophosphate <=> Uracil + alpha-D-Ribose 1-phosphate (R01876, EC 2.4.2.2). Catalysed by purine/pyrimidine-nucleoside phosphorylase: AK34_3872.
* CMP => Cytidine. CMP + H2O <=> Cytidine + Orthophosphate (R00511, EC 3.1.3.5). Catalysed by 5'/3'-nucleotidase: surE.
* CMP <=> CDP. ATP + CMP <=> ADP + CDP (R00512, EC 2.7.4.25). Catalysed by CMP/dCMP kinase: cmk (AK34_2129).
* Cytidine <=> Cytosine. Cytidine + Orthophosphate <=> Cytosine + alpha-D-Ribose 1-phosphate (R02296, EC 2.4.2.2). Catalysed by purine/pyrimidine-nucleoside phosphorylase: AK34_3872.
* dUMP => dUDP. ATP + dUMP <=> ADP + dUDP (R02098, EC 2.7.4.9). Catalysed by dTMP kinase: tmk.
* dUMP => Deoxyuridine. dUMP + H2O <=> Deoxyuridine + Orthophosphate (R02102, EC 3.1.3.5). Catalysed by 5'/3'-nucleotidase: surE.
* dCMP => Deoxycytidine. dCMP + H2O <=> Deoxycytidine + Orthophosphate (R01664, EC 3.1.3.5). Catalysed by 5'/3'-nucleotidase: surE.
* dCMP <=> dCDP. ATP + dCMP <=> ADP + dCDP (R01665, EC 2.7.4.25). Catalysed by CMP/dCMP kinase: cmk.
* dCTP => dUTP. dCTP + H2O <=> dUTP + Ammonia (R02325, EC 3.5.4.13). Catalysed by dCTP deaminase: dcd (AK34_648).
* dTMP => Thymidine. dTMP + H2O <=> Thymidine + Orthophosphate (R01569, EC 3.1.3.5). Catalysed by 5'/3'-nucleotidase: surE.
* Thymidine <=> Thymine. Thymidine + Orthophosphate <=> Thymine + 2-Deoxy-D-ribose 1-phosphate (R01570, EC 2.4.2.2). Catalysed by purine/pyrimidine-nucleoside phosphorylase: AK34_3872.
* dTTP => dTMP. dTTP + H2O <=> dTMP + Diphosphate (R11323, EC 3.6.1.-). Catalysed by nucleoside triphosphate pyrophosphatase: maf (AK34_805).
* Adenosine <=> AMP. ATP + Adenosine <=> ADP + AMP (R00185, EC 2.7.1.20). Catalysed by adenosine kinase: AK34_2544.
* Adenosine <=> Adenine. Adenosine + Orthophosphate <=> Adenine + alpha-D-Ribose 1-phosphate (R01561, EC 2.4.2.1). Catalysed by purine-nucleoside/S-methyl-5'-thioadenosine phosphorylase / adenosine deaminase: AK34_1332; purine/pyrimidine-nucleoside phosphorylase: AK34_3872.
* Xanthine => Xanthosine 5'-phosphate. Xanthosine 5'-phosphate + Diphosphate <=> Xanthine + 5-Phospho-alpha-D-ribose 1-diphosphate (R02142, EC 2.4.2.8). Catalysed by hypoxanthine phosphoribosyltransferase: AK34_2553.
* Xanthosine 5'-phosphate => Xanthosine. Xanthosine 5'-phosphate + H2O <=> Xanthosine + Orthophosphate (R02719, EC 3.1.3.5). Catalysed by 5'/3'-nucleotidase: surE.
* Xanthosine <=> Xanthine. Xanthosine + Orthophosphate <=> Xanthine + alpha-D-Ribose 1-phosphate (R02297, EC 2.4.2.1). Catalysed by purine/pyrimidine-nucleoside phosphorylase: AK34_3872.
* ATP => dATP. ATP + Formate <=> dATP + CO2 + H2O (R11634, EC 1.1.98.6). Catalysed by ribonucleoside-triphosphate reductase (formate): nrdD (AK34_5162).
* GTP => dGTP. GTP + Formate <=> dGTP + CO2 + H2O (R11633, EC 1.1.98.6). Catalysed by ribonucleoside-triphosphate reductase (formate): nrdD.
* UTP => UMP. UTP + H2O <=> UMP + Diphosphate (R00662, EC 3.6.1.-). Catalysed by nucleoside triphosphate pyrophosphatase: maf.
* UTP => dUTP. UTP + Formate <=> dUTP + CO2 + H2O (R11635, EC 1.1.98.6). Catalysed by ribonucleoside-triphosphate reductase (formate): nrdD.
* CTP => CMP. CTP + H2O <=> CMP + Diphosphate (R00515, EC 3.6.1.-). Catalysed by nucleoside triphosphate pyrophosphatase: maf.
* CTP => dCTP. CTP + Formate <=> dCTP + CO2 + H2O (R11636, EC 1.1.98.6). Catalysed by ribonucleoside-triphosphate reductase (formate): nrdD.
* XTP => Xanthosine 5'-phosphate. XTP + H2O <=> Xanthosine 5'-phosphate + Diphosphate (R02720, EC 3.6.1.66). Catalysed by XTP/dITP diphosphohydrolase: rdgB (AK34_2184).
* dIDP <=> dITP. ATP + dIDP <=> ADP + dITP (R03530, EC 2.7.4.6). Catalysed by nucleoside-diphosphate kinase: AK34_1309.
* dITP => 2'-Deoxyinosine 5'-phosphate. dITP + H2O <=> 2'-Deoxyinosine 5'-phosphate + Diphosphate (R03531, EC 3.6.1.66). Catalysed by XTP/dITP diphosphohydrolase: rdgB.
* 2'-Deoxyinosine 5'-phosphate => Deoxyinosine. 2'-Deoxyinosine 5'-phosphate + H2O <=> Deoxyinosine + Orthophosphate (R12958, EC 3.1.3.5). Catalysed by 5'/3'-nucleotidase: surE.
* IDP <=> ITP. ATP + IDP <=> ADP + ITP (R00722, EC 2.7.4.6). Catalysed by nucleoside-diphosphate kinase: AK34_1309.
* dAMP <=> dADP. ATP + dAMP <=> ADP + dADP (R01547, EC 2.7.4.3). Catalysed by adenylate kinase: adk.
* dAMP => Deoxyadenosine. dAMP + H2O <=> Deoxyadenosine + Orthophosphate (R02088, EC 3.1.3.5). Catalysed by 5'/3'-nucleotidase: surE.

[Modules complete in this genome]
* Adenine ribonucleotide biosynthesis, IMP => ADP,ATP (M00049)
* Guanine ribonucleotide biosynthesis, IMP => GDP,GTP (M00050)
* Pyrimidine ribonucleotide biosynthesis, UMP => UDP/UTP,CDP/CTP (M00052)
* Deoxyribonucleotide biosynthesis, ADP/GDP/CDP/UDP => dATP/dGTP/dCTP/dUTP (M00053)
* Pyrimidine deoxyribonucleotide biosynthesis, UDP => dTTP (M00938)
* Guanine ribonucleotide degradation, GMP => Urate (M00959)
* Adenine ribonucleotide degradation, AMP => Urate (M00958)
